One subsystem of Fragaria_vesca_SEED_model (dengxiao01/model_contorl), a genome-scale metabolic model of Fragaria vesca: 4 reactions and 6 genes.
The model file names no subsystems; reactions are grouped by the subsystem or pathway that their identifiers have in BiGG, VMH, KEGG or MetaCyc, so a group may be only a fragment of its pathway.

reaction | equation | compartment | EC | gene rule | PMID
UTP:alpha-D-glucose-1-phosphate uridylyltransferase | UTP + Glucose-1-phosphate ⇌ PPi + UDP-glucose | cytosol_0 | 2.7.7.9 | mrna31637.1-v1.0-hybrid | -
UDP glucose NAD plus 6 oxidoreductase | H2O + 2 NAD + UDP-glucose ⇌ 2 NADH + 3 H+ + UDPglucuronate | cytosol_0 | 1.1.1.22 | mrna25776.1-v1.0-hybrid or mrna03123.1-v1.0-hybrid | -
UTP:1-phospho-alpha-D-glucuronate uridylyltransferase | UTP + 1-Phospho-alpha-D-glucuronate ⇌ PPi + UDPglucuronate | cytosol_0 | 2.7.7.44 | mrna19994.1-v1.0-hybrid or mrna10960.1-v1.0-hybrid | -
ATP:D-glucuronate 1-phosphotransferase | ATP + beta-D-Glucuronic acid → ADP + H+ + 1-Phospho-alpha-D-glucuronate | cytosol_0 | 2.7.1.43 | mrna27951.1-v1.0-hybrid | -

Genes: mrna25776.1-v1.0-hybrid, mrna03123.1-v1.0-hybrid, mrna31637.1-v1.0-hybrid, mrna19994.1-v1.0-hybrid, mrna10960.1-v1.0-hybrid, mrna27951.1-v1.0-hybrid

Subsystem: Pentose and glucuronate interconversions